# Cardiolipin Biosynthesis CL(i-14:0/19:0/i-19:0/i-20:0) (PW247476)

Organism: Homo sapiens
Category: Metabolic

## Summary
Cardiolipin (CL) is an important component of the inner mitochondrial membrane where it constitutes about 20% of the total lipid composition. It is essential for the optimal function of numerous enzymes that are involved in mitochondrial energy metabolism (Wikipedia). Cardiolipin biosynthesis occurs mainly in the mitochondria, but there also exists an alternative synthesis route for CDP-diacylglycerol that takes place in the endoplasmic reticulum. This second route may supplement this pathway. All membrane-localized enzymes are coloured dark green in the image. First, dihydroxyacetone phosphate (or glycerone phosphate) from glycolysis is used by the cytosolic enzyme glycerol-3-phosphate dehydrogenase [NAD(+)] to synthesize sn-glycerol 3-phosphate. Second, the mitochondrial outer membrane enzyme glycerol-3-phosphate acyltransferase esterifies an acyl-group to the sn-1 position of sn-glycerol 3-phosphate to form 1-acyl-sn-glycerol 3-phosphate (lysophosphatidic acid or LPA). Third, the enzyme 1-acyl-sn-glycerol-3-phosphate acyltransferase converts LPA into phosphatidic acid (PA or 1,2-diacyl-sn-glycerol 3-phosphate) by esterifying an acyl-group to the sn-2 position of the glycerol backbone. PA is then transferred to the inner mitochondrial membrane to continue cardiolipin synthesis. Fourth, magnesium-dependent phosphatidate cytidylyltransferase catalyzes the conversion of PA into CDP-diacylglycerol. Fifth, CDP-diacylglycerol--glycerol-3-phosphate 3-phosphatidyltransferase synthesizes phosphatidylglycerophosphate (PGP). Sixth, phosphatidylglycerophosphatase and protein-tyrosine phosphatase dephosphorylates PGP to form phosphatidylglycerol (PG). Last, cardiolipin synthase catalyzes the synthesis of cardiolipin by transferring a phosphatidyl group from a second CDP-diacylglycerol to PG. It requires a divalent metal cation cofactor.

## Reactions among these elements
1. Dihydroxyacetone phosphate + NADH => Glycerol 3-phosphate + NAD; catalysed by Glycerol-3-phosphate dehydrogenase [NAD(+)], cytoplasmic (GPD1)
2. Isotetradecanoyl-CoA + Glycerol 3-phosphate => Coenzyme A + LysoPA(i-14:0/0:0); catalysed by Glycerol-3-phosphate acyltransferase (GPAM)

## Proteins
Glycerol-3-phosphate dehydrogenase [NAD(+)], cytoplasmic (GPD1, P21695); 1-Acyl-sn-glycerol-3-phosphate acyltransferase epsilon (AGPAT5, Q9NUQ2); Phosphatidate cytidylyltransferase 2 (CDS2, O95674); CDP-diacylglycerol--glycerol-3-phosphate 3-phosphatidyltransferase, mitochondrial (PGS1, Q32NB8); Phosphatidylglycerophosphatase and protein-tyrosine phosphatase 1 (PTPMT1, Q8WUK0); Cardiolipin synthase (CRLS1, Q9UJA2); Glycerol-3-phosphate acyltransferase

## Genes in the diagram
GPAM

## Metabolites
CDP-DG(i-19:0/i-20:0); Coenzyme A; Cytidine monophosphate; Cytidine triphosphate; Dihydroxyacetone phosphate; Glycerol 3-phosphate; Hydrogen Ion; Isotetradecanoyl-CoA; LysoPA(i-14:0/0:0); NAD; NADH; Nonadecanoyl-CoA; PG(16:0/16:0); Phosphate; Pyrophosphate; Water

## References
PMID 16678169, PMID 21173190, PMID 22409430, PMID 18238778, PMID 16460752